Peptidoglycan biosynthesis in Kosmotoga pacifica
Subsystem of KBase model GCF_001027025.1, a genome-scale metabolic model of Kosmotoga pacifica. It holds 7 reactions and 5 genes.
The model file names no subsystems; reactions are grouped by the subsystem or pathway that their identifiers have in BiGG, VMH, KEGG or MetaCyc, so a group may be only a fragment of its pathway.

reaction | equation | compartment | EC | gene rule | PMID
rxn03901_c0: Undecaprenyl-diphosphate phosphohydrolase | H2O + Bactoprenyl diphosphate → Phosphate + 2 H+ + Undecaprenylphosphate | cytosol | 3.6.1.27 | IX53_RS08630 | -
rxn03903_c0: UDPMurAc(oyl-L-Ala-D-gamma-Glu-L-Lys-D-Ala-D-Ala):undecaprenyl-phosphate phospho-N-acetylmuramoyl-pentapeptide-transferase | Undecaprenylphosphate + UDPMurAc(oyl-L-Ala-D-gamma-Glu-L-Lys-D-Ala-D-Ala) ⇌ UMP + MurAc(oyl-L-Ala-D-gamma-Glu-L-Lys-D-Ala-D-Ala)-diphospho- undecaprenol | cytosol | 2.7.8.13 | IX53_RS03820 | -
rxn03904_c0: UDP-N-acetylmuramoyl-L-alanyl-gamma-D-glutamyl-meso-2,6-diaminopimeloyl-D-alanyl-D-alanine:undecaprenyl-phosphate phospho-N-acetylmuramoyl-pentapeptide-transferase | Undecaprenylphosphate + UDP-N-acetylmuramoyl-L-alanyl-D-glutamyl-6-carboxy-L-lysyl-D-alanyl- D-alanine ⇌ UMP + Undecaprenyl-diphospho-N-acetylmuramoyl-L-alanyl-D-glutamyl-meso-2-6-diaminopimeloyl-D-alanyl-D-alanine | cytosol | 2.7.8.13 | IX53_RS03820 | -
rxn03408_c0: UDP-N-acetyl-D-glucosamine:undecaprenyl-diphospho-N-acetylmuramoyl-L-alanyl-gamma-D-glutamyl-meso-2,6-diaminopimeloyl-D-alanyl-D-alanine 4-beta-N-acetylglucosaminlytransferase | UDP-N-acetylglucosamine + Undecaprenyl-diphospho-N-acetylmuramoyl-L-alanyl-D-glutamyl-meso-2-6-diaminopimeloyl-D-alanyl-D-alanine ⇌ UDP + Undecaprenyl-diphospho-N-acetylmuramoyl--N-acetylglucosamine-L-ala-D-glu-meso-2-6-diaminopimeloyl-D-ala-D-ala | cytosol | 2.4.1.227 | IX53_RS03835 | -
rxn03409_c0: Undecaprenyl-diphospho-N-acetylmuramoyl-(N-acetylglucosamine)- | ATP + NH3 + Undecaprenyl-diphospho-N-acetylmuramoyl--N-acetylglucosamine-L-ala-D-glu-meso-2-6-diaminopimeloyl-D-ala-D-ala → ADP + Phosphate + H+ + Undecaprenyl-diphospho-N-acetylmuramoyl-(N-acetylglucosamine)-L-alanyl-D-glutaminyl-meso-2,6-diaminopimeloyl-D-alanyl-D-alanine | cytosol | 6.3.1.2 | IX53_RS02490 and IX53_RS09940 | -
rxn03933_c0: UDP-N-acetyl-D-glucosamine:N-acetyl-alpha-D-muramyl(oyl-L-Ala-gamma-D-Glu-L-Lys-D-Ala-D-Ala)-diphosphoundecaprenol 4-beta-N-acetylglucosaminlytransferase | UDP-N-acetylglucosamine + MurAc(oyl-L-Ala-D-gamma-Glu-L-Lys-D-Ala-D-Ala)-diphospho- undecaprenol ⇌ UDP + Undecaprenyl-diphospho-N-acetylmuramoyl-(N-acetylglucosamine)-L-alanyl-gamma-D-glutamyl-L-lysyl-D-alanyl-D-alanine | cytosol | 2.4.1.227 | IX53_RS03835 | -
rxn03407_c0: Undecaprenyl-diphospho-N-acetylmuramoyl-(N-acetylglucosamine)-L-alanyl-gamma-D-glutamyl-L-lysyl-D-alanyl-D-alanine:ammonia ligase (ADP-forming) | ATP + NH3 + Undecaprenyl-diphospho-N-acetylmuramoyl-(N-acetylglucosamine)-L-alanyl-gamma-D-glutamyl-L-lysyl-D-alanyl-D-alanine → ADP + Phosphate + H+ + Undecaprenyl-diphospho-N-acetylmuramoyl-(N-acetylglucosamine)-L-alanyl-D-isoglutaminyl-L-lysyl-D-alanyl-D-alanine | cytosol | 6.3.5.- | IX53_RS02490 and IX53_RS09940 | -

Genes: IX53_RS03835, IX53_RS03820, IX53_RS02490, IX53_RS09940, IX53_RS08630